AGORA2 Megasphaera nov ERR1022370: Purine catabolism
Organism: Megasphaera nov ERR1022370
9 reactions and 10 genes.
Reactions are grouped by the subsystem they have in other AGORA2 strains.

1. 5aizc decarboxylase (5AIZCDC), EC 4.1.1.21
   5-amino-1-(5-phospho-D-ribosyl)imidazole-4-carboxylate + H+ → 5-amino-1-(5-phospho-D-ribosyl)imidazole + CO2  (cytoplasm)
   Genes: (ERR1022370.contigs.RAST.CDS.1229 and unknown gene) or ERR1022370.contigs.RAST.CDS.1229

2. 5-Nucleotidase (IMP) (NTD11), EC 3.1.3.5, 3.1.3.99
   H2O + IMP → Inosine + phosphate  (cytoplasm)
   Genes: ERR1022370.contigs.RAST.CDS.957

3. Purine-Nucleoside Phosphorylase (Inosine) (PUNP5), EC 2.4.2.1, 2.4.2.15
   Inosine + phosphate ⇌ Hypoxanthine + alpha-D-Ribose 1-phosphate  (cytoplasm)
   Genes: ERR1022370.contigs.RAST.CDS.1885 or ERR1022370.contigs.RAST.CDS.2319

4. Purine-Nucleoside Phosphorylase (Deoxyinosine) (PUNP6), EC 2.4.2.1, 2.4.2.4
   Deoxyinosine + phosphate ⇌ 2-Deoxy-D-ribose 1-phosphate + Hypoxanthine  (cytoplasm)
   Genes: ERR1022370.contigs.RAST.CDS.2319 or ERR1022370.contigs.RAST.CDS.1885

5. Purine-Nucleoside Phosphorylase (Deoxyadenosine) (PUNP2), EC 2.4.2.1
   2-deoxyadenosine + phosphate ⇌ 2-Deoxy-D-ribose 1-phosphate + Adenine  (cytoplasm)
   Genes: ERR1022370.contigs.RAST.CDS.1885 or ERR1022370.contigs.RAST.CDS.2319

6. Purine-Nucleoside Phosphorylase (Deoxyguanosine) (PUNP4), EC 2.4.2.1, 2.4.2.4
   Deoxyguanosine + phosphate ⇌ 2-Deoxy-D-ribose 1-phosphate + Guanine  (cytoplasm)
   Genes: ERR1022370.contigs.RAST.CDS.1885 or ERR1022370.contigs.RAST.CDS.2319

7. Purine-Nucleoside Phosphorylase (Guanosine) (PUNP3), EC 2.4.2.1, 2.4.2.15
   Guanosine + phosphate ⇌ Guanine + alpha-D-Ribose 1-phosphate  (cytoplasm)
   Genes: ERR1022370.contigs.RAST.CDS.2319 or ERR1022370.contigs.RAST.CDS.1885

8. xanthine phosphoribosyltransferase (XPPT), EC 2.4.2.22, 2.4.2.8
   5-Phospho-alpha-D-ribose 1-diphosphate + Xanthine → Diphosphate + Xanthosine 5-phosphate  (cytoplasm)
   Genes: ERR1022370.contigs.RAST.CDS.711 or ERR1022370.contigs.RAST.CDS.1610 or ERR1022370.contigs.RAST.CDS.552 or ERR1022370.contigs.RAST.CDS.938

9. Xanthine:NAD+ Oxidoreductase (r0502), EC 1.17.1.4
   H2O + NAD+ + Xanthine → H+ + NADH + Urate  (cytoplasm)
   Genes: ERR1022370.contigs.RAST.CDS.652 and ERR1022370.contigs.RAST.CDS.651 and unknown gene

Genes: ERR1022370.contigs.RAST.CDS.1229, ERR1022370.contigs.RAST.CDS.957, ERR1022370.contigs.RAST.CDS.1885, ERR1022370.contigs.RAST.CDS.2319, ERR1022370.contigs.RAST.CDS.711, ERR1022370.contigs.RAST.CDS.1610, ERR1022370.contigs.RAST.CDS.552, ERR1022370.contigs.RAST.CDS.938, ERR1022370.contigs.RAST.CDS.652, ERR1022370.contigs.RAST.CDS.651